A KEGG organism pathway
Organism: Helicobacter pylori XZ274 (Prokaryotes > Bacteria > Campylobacterota > Helicobacter)
The steps and any description are KEGG's general ones. This genome's genes are matched to them by orthology.

Reaction sequence 1
Step 1: Chorismate => Anthranilate. Chorismate + Ammonia <=> Anthranilate + Pyruvate + H2O (R00985, EC 4.1.3.27). Catalysed by anthranilate synthase component I: MWE_1491; anthranilate synthase component II: MWE_1490. Alternatively: Chorismate + L-Glutamine <=> Anthranilate + Pyruvate + L-Glutamate (R00986, EC 4.1.3.27). Catalysed by anthranilate synthase component I: MWE_1491; anthranilate synthase component II: MWE_1490.
Step 2: Anthranilate => N-(5-Phospho-D-ribosyl)anthranilate. N-(5-Phospho-D-ribosyl)anthranilate + Diphosphate <=> Anthranilate + 5-Phospho-alpha-D-ribose 1-diphosphate (R01073, EC 2.4.2.18). Catalysed by anthranilate phosphoribosyltransferase: trpD (MWE_1489).
Step 3: N-(5-Phospho-D-ribosyl)anthranilate <=> 1-(2-Carboxyphenylamino)-1-deoxy-D-ribulose 5-phosphate (R03509, EC 5.3.1.24). Catalysed by indole-3-glycerol phosphate synthase / phosphoribosylanthranilate isomerase: MWE_1488.
Step 4: 1-(2-Carboxyphenylamino)-1-deoxy-D-ribulose 5-phosphate => Indoleglycerol phosphate. 1-(2-Carboxyphenylamino)-1-deoxy-D-ribulose 5-phosphate <=> Indoleglycerol phosphate + CO2 + H2O (R03508, EC 4.1.1.48). Catalysed by indole-3-glycerol phosphate synthase: MWE_0354; indole-3-glycerol phosphate synthase / phosphoribosylanthranilate isomerase: MWE_1488.
Step 5: Indoleglycerol phosphate => L-Tryptophan. L-Serine + Indoleglycerol phosphate <=> L-Tryptophan + D-Glyceraldehyde 3-phosphate + H2O (R02722, EC 4.2.1.20). Catalysed by tryptophan synthase alpha chain: trpA (MWE_1486); tryptophan synthase beta chain: MWE_1487.

Reaction sequence 2
Step 1: L-Aspartate => 4-Phospho-L-aspartate. ATP + L-Aspartate <=> ADP + 4-Phospho-L-aspartate (R00480, EC 2.7.2.4). Catalysed by aspartate kinase: MWE_1430.
Step 2: 4-Phospho-L-aspartate => L-Aspartate 4-semialdehyde. L-Aspartate 4-semialdehyde + Orthophosphate + NADP+ <=> 4-Phospho-L-aspartate + NADPH + H+ (R02291, EC 1.2.1.11). Catalysed by aspartate-semialdehyde dehydrogenase: MWE_1385.
Step 3: L-Aspartate 4-semialdehyde => L-Homoserine. L-Homoserine + NAD+ <=> L-Aspartate 4-semialdehyde + NADH + H+ (R01773, EC 1.1.1.3). Catalysed by homoserine dehydrogenase: MWE_0617. Alternatively: L-Homoserine + NADP+ <=> L-Aspartate 4-semialdehyde + NADPH + H+ (R01775, EC 1.1.1.3). Catalysed by homoserine dehydrogenase: MWE_0617.
Step 4: L-Homoserine => O-Phospho-L-homoserine. ATP + L-Homoserine <=> ADP + O-Phospho-L-homoserine (R01771, EC 2.7.1.39). Catalysed by homoserine kinase: MWE_0479.
Step 5: O-Phospho-L-homoserine => L-Threonine. O-Phospho-L-homoserine + H2O <=> L-Threonine + Orthophosphate (R01466, EC 4.2.3.1). Catalysed by threonine synthase: MWE_0176.

Reaction sequence 3
Step 1: D-Fructose 6-phosphate + D-Glyceraldehyde 3-phosphate <=> D-Erythrose 4-phosphate + D-Xylulose 5-phosphate (R01067, EC 2.2.1.1). Catalysed by transketolase: MWE_0437.
Step 2: D-Erythrose 4-phosphate + D-Fructose 6-phosphate <=> Sedoheptulose 7-phosphate + D-Glyceraldehyde 3-phosphate. Sedoheptulose 7-phosphate + D-Glyceraldehyde 3-phosphate <=> D-Erythrose 4-phosphate + D-Fructose 6-phosphate (R08575, EC 2.2.1.2). Catalysed by transaldolase: MWE_1684.
Step 3: Sedoheptulose 7-phosphate + D-Glyceraldehyde 3-phosphate <=> D-Ribose 5-phosphate + D-Xylulose 5-phosphate (R01641, EC 2.2.1.1). Catalysed by transketolase: MWE_0437.
Step 4: D-Xylulose 5-phosphate <=> D-Ribulose 5-phosphate. D-Ribulose 5-phosphate <=> D-Xylulose 5-phosphate (R01529, EC 5.1.3.1). Catalysed by ribulose-phosphate 3-epimerase: MWE_1744.
Step 5: D-Ribulose 5-phosphate <=> D-Ribose 5-phosphate. D-Ribose 5-phosphate <=> D-Ribulose 5-phosphate (R01056, EC 5.3.1.6). Catalysed by ribose 5-phosphate isomerase B: MWE_0944.

Reaction sequence 4
Step 1: Oxaloacetate + Acetyl-CoA => Citrate. Citrate + CoA <=> Acetyl-CoA + H2O + Oxaloacetate (R00351, EC 2.3.3.1). Catalysed by citrate synthase: gltA (MWE_1570).
Step 2: Citrate => Isocitrate. Citrate <=> cis-Aconitate + H2O (R01325, EC 4.2.1.3). Catalysed by aconitate hydratase 2 / 2-methylisocitrate dehydratase: MWE_0667. Then: Isocitrate <=> cis-Aconitate + H2O (R01900, EC 4.2.1.3). Catalysed by aconitate hydratase 2 / 2-methylisocitrate dehydratase: MWE_0667. Alternatively: Citrate <=> Isocitrate (R01324, EC 4.2.1.3). Catalysed by aconitate hydratase 2 / 2-methylisocitrate dehydratase: MWE_0667.
Step 3: Isocitrate => 2-Oxoglutarate. Isocitrate + NADP+ <=> Oxalosuccinate + NADPH + H+ (R01899, EC 1.1.1.42). Catalysed by isocitrate dehydrogenase: MWE_1569. Then: Oxalosuccinate <=> 2-Oxoglutarate + CO2 (R00268, EC 1.1.1.42). Catalysed by isocitrate dehydrogenase: MWE_1569. Alternatively: Isocitrate + NADP+ <=> 2-Oxoglutarate + CO2 + NADPH + H+ (R00267, EC 1.1.1.42). Catalysed by isocitrate dehydrogenase: MWE_1569.

Reaction sequence 5 (genes listed for only part of it)
Step 1: L-Aspartate => 4-Phospho-L-aspartate. Reaction R00480 (MWE_1430), as in step 1 of reaction sequence 2.
Step 2: 4-Phospho-L-aspartate => L-Aspartate 4-semialdehyde. Reaction R02291 (MWE_1385), as in step 2 of reaction sequence 2.
Step 3: L-Aspartate 4-semialdehyde => (2S,4S)-4-Hydroxy-2,3,4,5-tetrahydrodipicolinate. L-Aspartate 4-semialdehyde + Pyruvate <=> (2S,4S)-4-Hydroxy-2,3,4,5-tetrahydrodipicolinate + H2O (R10147, EC 4.3.3.7). Catalysed by 4-hydroxy-tetrahydrodipicolinate synthase: MWE_0519.
Step 4: (2S,4S)-4-Hydroxy-2,3,4,5-tetrahydrodipicolinate => 2,3,4,5-Tetrahydrodipicolinate. 2,3,4,5-Tetrahydrodipicolinate + NAD+ + H2O <=> (2S,4S)-4-Hydroxy-2,3,4,5-tetrahydrodipicolinate + NADH + H+ (R04198, EC 1.17.1.8). Catalysed by 4-hydroxy-tetrahydrodipicolinate reductase: MWE_1015. Alternatively: 2,3,4,5-Tetrahydrodipicolinate + NADP+ + H2O <=> (2S,4S)-4-Hydroxy-2,3,4,5-tetrahydrodipicolinate + NADPH + H+ (R04199, EC 1.17.1.8). Catalysed by 4-hydroxy-tetrahydrodipicolinate reductase: MWE_1015.
Step 5: 2,3,4,5-Tetrahydrodipicolinate => N-Succinyl-2-L-amino-6-oxoheptanedioate. Succinyl-CoA + 2,3,4,5-Tetrahydrodipicolinate + H2O <=> CoA + N-Succinyl-2-L-amino-6-oxoheptanedioate (R04365, EC 2.3.1.117). Catalysed by 2,3,4,5-tetrahydropyridine-2,6-dicarboxylate N-succinyltransferase: dapD (MWE_0882).
Step 6: N-Succinyl-2-L-amino-6-oxoheptanedioate => N-Succinyl-LL-2,6-diaminoheptanedioate. Reaction R04475. No gene is listed for this step.
Step 7: N-Succinyl-LL-2,6-diaminoheptanedioate => LL-2,6-Diaminoheptanedioate. N-Succinyl-LL-2,6-diaminoheptanedioate + H2O <=> Succinate + LL-2,6-Diaminoheptanedioate (R02734, EC 3.5.1.18). Catalysed by succinyl-diaminopimelate desuccinylase: MWE_0287.
Step 8: LL-2,6-Diaminoheptanedioate <=> meso-2,6-Diaminoheptanedioate (R02735, EC 5.1.1.7). Catalysed by diaminopimelate epimerase: dapF (MWE_0953).
Step 9: meso-2,6-Diaminoheptanedioate => L-Lysine. meso-2,6-Diaminoheptanedioate <=> L-Lysine + CO2 (R00451, EC 4.1.1.20). Catalysed by diaminopimelate decarboxylase: MWE_0368.

Reaction sequence 6 (genes listed for only part of it)
Step 1: Pyruvate => (S)-2-Acetolactate. Reaction R00226. No gene is listed for this step.
Step 2: (S)-2-Acetolactate <=> 3-Hydroxy-3-methyl-2-oxobutanoic acid (R05071, EC 1.1.1.86). Catalysed by ketol-acid reductoisomerase: MWE_0411.
Step 3: 3-Hydroxy-3-methyl-2-oxobutanoic acid => (R)-2,3-Dihydroxy-3-methylbutanoate. (R)-2,3-Dihydroxy-3-methylbutanoate + NADP+ <=> 3-Hydroxy-3-methyl-2-oxobutanoic acid + NADPH + H+ (R04440, EC 1.1.1.86). Catalysed by ketol-acid reductoisomerase: MWE_0411.
Alternative to steps 2-3: (S)-2-Acetolactate => (R)-2,3-Dihydroxy-3-methylbutanoate. (R)-2,3-Dihydroxy-3-methylbutanoate + NADP+ <=> (S)-2-Acetolactate + NADPH + H+ (R04439, EC 1.1.1.86). Catalysed by ketol-acid reductoisomerase: MWE_0411.
Step 4: (R)-2,3-Dihydroxy-3-methylbutanoate => 3-Methyl-2-oxobutanoic acid. Reaction R04441. No gene is listed for this step.
Step 5: 3-Methyl-2-oxobutanoic acid <=> L-Valine. L-Valine + 2-Oxoglutarate <=> 3-Methyl-2-oxobutanoic acid + L-Glutamate (R01214, EC 2.6.1.42). Catalysed by branched-chain amino acid aminotransferase: MWE_1655.
Step 6: New starting compound: 2-Oxobutanoate => (S)-2-Aceto-2-hydroxybutanoate. Reaction R08648. No gene is listed for this step.
Step 7: (S)-2-Aceto-2-hydroxybutanoate <=> (R)-3-Hydroxy-3-methyl-2-oxopentanoate (R05069, EC 1.1.1.86). Catalysed by ketol-acid reductoisomerase: MWE_0411.
Step 8: (R)-3-Hydroxy-3-methyl-2-oxopentanoate => (R)-2,3-Dihydroxy-3-methylpentanoate. (R)-2,3-Dihydroxy-3-methylpentanoate + NADP+ <=> (R)-3-Hydroxy-3-methyl-2-oxopentanoate + NADPH + H+ (R05068, EC 1.1.1.86). Catalysed by ketol-acid reductoisomerase: MWE_0411.
Step 9: (R)-2,3-Dihydroxy-3-methylpentanoate => (S)-3-Methyl-2-oxopentanoic acid. Reaction R05070. No gene is listed for this step.
Step 10: (S)-3-Methyl-2-oxopentanoic acid <=> L-Isoleucine. L-Isoleucine + 2-Oxoglutarate <=> (S)-3-Methyl-2-oxopentanoic acid + L-Glutamate (R02199, EC 2.6.1.42). Catalysed by branched-chain amino acid aminotransferase: MWE_1655.

Reaction sequence 7 (genes listed for only part of it)
Step 1: Phosphoenolpyruvate + D-Erythrose 4-phosphate => 2-Dehydro-3-deoxy-D-arabino-heptonate 7-phosphate. Phosphoenolpyruvate + D-Erythrose 4-phosphate + H2O <=> 2-Dehydro-3-deoxy-D-arabino-heptonate 7-phosphate + Orthophosphate (R01826, EC 2.5.1.54). Catalysed by 3-deoxy-7-phosphoheptulonate synthase: MWE_0201.
Step 2: 2-Dehydro-3-deoxy-D-arabino-heptonate 7-phosphate => 3-Dehydroquinate. 2-Dehydro-3-deoxy-D-arabino-heptonate 7-phosphate <=> 3-Dehydroquinate + Orthophosphate (R03083, EC 4.2.3.4). Catalysed by 3-dehydroquinate synthase: aroB (MWE_0361).
Step 3: 3-Dehydroquinate => 3-Dehydroshikimate. 3-Dehydroquinate <=> 3-Dehydroshikimate + H2O (R03084, EC 4.2.1.10). Catalysed by 3-dehydroquinate dehydratase II: MWE_0493.
Step 4: 3-Dehydroshikimate => Shikimate. Reaction R02413. No gene is listed for this step.
Step 5: Shikimate => Shikimate 3-phosphate. ATP + Shikimate <=> ADP + Shikimate 3-phosphate (R02412, EC 2.7.1.71). Catalysed by shikimate kinase: aroK (MWE_0228).
Step 6: Shikimate 3-phosphate => 5-O-(1-Carboxyvinyl)-3-phosphoshikimate. Phosphoenolpyruvate + Shikimate 3-phosphate <=> Orthophosphate + 5-O-(1-Carboxyvinyl)-3-phosphoshikimate (R03460, EC 2.5.1.19). Catalysed by 3-phosphoshikimate 1-carboxyvinyltransferase: MWE_1226.
Step 7: 5-O-(1-Carboxyvinyl)-3-phosphoshikimate => Chorismate. 5-O-(1-Carboxyvinyl)-3-phosphoshikimate <=> Chorismate + Orthophosphate (R01714, EC 4.2.3.5). Catalysed by chorismate synthase: MWE_0843.

Reaction sequence 8 (genes listed for only part of it)
Step 1: Glycerone phosphate <=> D-Glyceraldehyde 3-phosphate. D-Glyceraldehyde 3-phosphate <=> Glycerone phosphate (R01015, EC 5.3.1.1). Catalysed by triosephosphate isomerase (TIM): tpiA (MWE_0268).
Step 2: D-Glyceraldehyde 3-phosphate <=> 3-Phospho-D-glyceroyl phosphate. D-Glyceraldehyde 3-phosphate + Orthophosphate + NAD+ <=> 3-Phospho-D-glyceroyl phosphate + NADH + H+ (R01061, EC 1.2.1.12). Catalysed by glyceraldehyde 3-phosphate dehydrogenase (phosphorylating): MWE_0073, MWE_1076.
Step 3: 3-Phospho-D-glyceroyl phosphate <=> 3-Phospho-D-glycerate. ATP + 3-Phospho-D-glycerate <=> ADP + 3-Phospho-D-glyceroyl phosphate (R01512, EC 2.7.2.3). Catalysed by phosphoglycerate kinase: pgk (MWE_0074).
Step 4: 3-Phospho-D-glycerate <=> 2-Phospho-D-glycerate. 2-Phospho-D-glycerate <=> 3-Phospho-D-glycerate (R01518, EC 5.4.2.12). Catalysed by 2,3-bisphosphoglycerate-independent phosphoglycerate mutase: MWE_1142.
Step 5: 2-Phospho-D-glycerate <=> Phosphoenolpyruvate. Reaction R00658. No gene is listed for this step.
Step 6: Phosphoenolpyruvate => Pyruvate. Reaction R00200. No gene is listed for this step.

Reaction sequence 9
Step 1: Chorismate <=> Prephenate (R01715, EC 5.4.99.5). Catalysed by chorismate mutase: MWE_0369.
Step 2: Prephenate => 3-(4-Hydroxyphenyl)pyruvate. Prephenate + NAD+ <=> 3-(4-Hydroxyphenyl)pyruvate + CO2 + NADH + H+ (R01728, EC 1.3.1.12). Catalysed by prephenate dehydrogenase: MWE_0031.
Step 3: 3-(4-Hydroxyphenyl)pyruvate => L-Tyrosine. L-Tyrosine + 2-Oxoglutarate <=> 3-(4-Hydroxyphenyl)pyruvate + L-Glutamate (R00734, EC 2.6.1.1). Catalysed by aspartate aminotransferase: MWE_0835.

Reaction sequence 10 (genes listed for only part of it)
Step 1: 3-Phospho-D-glycerate <=> 3-Phosphonooxypyruvate. 3-Phospho-D-glycerate + NAD+ <=> 3-Phosphonooxypyruvate + NADH + H+ (R01513, EC 1.1.1.95). Catalysed by D-3-phosphoglycerate dehydrogenase / 2-oxoglutarate reductase: MWE_1230.
Step 2: 3-Phosphonooxypyruvate <=> O-Phospho-L-serine. Reaction R04173. No gene is listed for this step.
Step 3: O-Phospho-L-serine => L-Serine. O-Phospho-L-serine + H2O <=> L-Serine + Orthophosphate (R00582, EC 3.1.3.3). Catalysed by phosphoserine phosphatase: MWE_0856.

Further reactions
L-Cystathionine => L-Homocysteine. L-Cystathionine + H2O <=> L-Homocysteine + Ammonia + Pyruvate (R01286, EC 4.4.1.13). Catalysed by cysteine-S-conjugate beta-lyase: MWE_0167.
L-Methionine => S-Adenosyl-L-methionine. Orthophosphate + Diphosphate + S-Adenosyl-L-methionine <=> ATP + L-Methionine + H2O (R00177, EC 2.5.1.6). Catalysed by S-adenosylmethionine synthetase: MWE_0271.
S-Ribosyl-L-homocysteine => L-Homocysteine. S-Ribosyl-L-homocysteine <=> (S)-4,5-Dihydroxypentane-2,3-dione + L-Homocysteine (R01291, EC 4.4.1.21). Catalysed by S-ribosylhomocysteine lyase: MWE_0168.
L-Arginine => L-Ornithine + Urea. L-Arginine + H2O <=> L-Ornithine + Urea (R00551, EC 3.5.3.1). Catalysed by arginase: rocF (MWE_1729).
D-Fructose 1,6-bisphosphate <=> D-Glyceraldehyde 3-phosphate. D-Fructose 1,6-bisphosphate <=> Glycerone phosphate + D-Glyceraldehyde 3-phosphate (R01068, EC 4.1.2.13). Catalysed by fructose-bisphosphate aldolase, class II: fba (MWE_0250).
(S)-1-Pyrroline-5-carboxylate => L-Proline. L-Proline + NADP+ <=> (S)-1-Pyrroline-5-carboxylate + NADPH + H+ (R01251, EC 1.5.1.2). Catalysed by pyrroline-5-carboxylate reductase: MWE_1346.
Phenylpyruvate => L-Phenylalanine. L-Phenylalanine + 2-Oxoglutarate <=> Phenylpyruvate + L-Glutamate (R00694, EC 2.6.1.1). Catalysed by aspartate aminotransferase: MWE_0835.
L-Serine => O-Acetyl-L-serine. L-Serine + Acetyl-CoA <=> O-Acetyl-L-serine + CoA (R00586, EC 2.3.1.30). Catalysed by serine O-acetyltransferase: MWE_1411.
D-Ribose 5-phosphate => 5-Phospho-alpha-D-ribose 1-diphosphate. ATP + D-Ribose 5-phosphate <=> AMP + 5-Phospho-alpha-D-ribose 1-diphosphate (R01049, EC 2.7.6.1). Catalysed by ribose-phosphate pyrophosphokinase: MWE_0752.
L-Aspartate <=> Oxaloacetate. L-Aspartate + 2-Oxoglutarate <=> Oxaloacetate + L-Glutamate (R00355, EC 2.6.1.1). Catalysed by aspartate aminotransferase: MWE_0835.
L-Glutamate => L-Glutamine. ATP + L-Glutamate + Ammonia <=> ADP + Orthophosphate + L-Glutamine (R00253, EC 6.3.1.2). Catalysed by glutamine synthetase: glnA (MWE_1013).
Glycine <=> L-Serine. 5,10-Methylenetetrahydrofolate + Glycine + H2O <=> Tetrahydrofolate + L-Serine (R00945, EC 2.1.2.1). Catalysed by glycine hydroxymethyltransferase: glyA (MWE_0257).
L-Serine => Pyruvate. L-Serine <=> Pyruvate + Ammonia (R00220, EC 4.3.1.17). Catalysed by L-serine dehydratase: MWE_0199.
(S)-1-Pyrroline-5-carboxylate => L-Proline. L-Proline + NAD+ <=> (S)-1-Pyrroline-5-carboxylate + NADH + H+ (R01248, EC 1.5.1.2). Catalysed by pyrroline-5-carboxylate reductase: MWE_1346.
L-Leucine <=> 4-Methyl-2-oxopentanoate. L-Leucine + 2-Oxoglutarate <=> 4-Methyl-2-oxopentanoate + L-Glutamate (R01090, EC 2.6.1.42). Catalysed by branched-chain amino acid aminotransferase: MWE_1655.

The pathway described above: Biosynthesis of amino acids - Helicobacter pylori XZ274
KEGG pathway hey01230
Class: Pathway map

This map presents a modular architecture of the biosynthesis pathways of twenty amino acids, which may be viewed as consisting of the core part and its extensions. The core part is the KEGG module for conversion of three-carbon compounds from glyceraldehyde-3P to pyruvate, together with the pathways around serine and glycine. This KEGG module is the most conserved one in the KEGG MODULE database and is found in almost all the completely sequenced genomes. The extensions are the pathways containing the reaction modules RM001, RM033, RM032, and RM002 for biosynthesis of branched-chain amino acids (left) and basic amino acids (bottom), and the pathways for biosynthesis of histidine and aromatic amino acids (top right). It is interesting to note that the so-called essential amino acids that cannot be synthesized in human and other organisms generally appear in these extensions. Furthermore, the bottom extension of basic amino acids appears to be most divergent containing multiple pathways for lysine biosynthesis and multiple gene sets for arginine biosynthesis.

Modules complete in this genome
Tryptophan biosynthesis, chorismate => tryptophan (M00023)
Citrate cycle, first carbon oxidation, oxaloacetate => 2-oxoglutarate (M00010)
PRPP biosynthesis, ribose-5P => PRPP (M00005)
Pentose phosphate pathway, non-oxidative phase, fructose-6P => ribose-5P (M00007)
Threonine biosynthesis, aspartate => homoserine => threonine (M00018)
